One carbon pool by folate in Vibrio parahaemolyticus BB22OP
Subsystem of Path2Models BMID000000142183, a genome-scale metabolic model of Vibrio parahaemolyticus BB22OP. It holds 26 reactions and 18 genes.
The model assigns no subsystems; reactions are grouped by the KEGG pathway of their KEGG reaction, so a group may be only a fragment of its pathway. Arrows are two-way because the pipeline did not curate directions.

reaction | equation | compartment | EC | gene rule | PMID
5,10-Methylenetetrahydrofolate:dUMP C-methyltransferase | (6R)-5,10-methylenetetrahydrofolate + dUMP <=> dTMP + dihydrofolate(2-) | intracellular | 2.1.1.45 | VPBB_0500 | -
5,6,7,8-tetrahydrofolate:NAD+ oxidoreductase | H(+) + NADH(2-) + dihydrofolate(2-) <=> (6S)-5,6,7,8-tetrahydrofolate + NAD(+) | intracellular | 1.5.1.3 | VPBB_0342 | -
dihydrofolate:NAD+ oxidoreductase | H(+) + NADH(2-) + folate <=> dihydrofolate(2-) + NAD(+) | intracellular | 1.5.1.3 | VPBB_0342 | -
5,6,7,8-tetrahydrofolate:NADP+ oxidoreductase | H(+) + dihydrofolate(2-) + NADPH <=> NADP(+) + (6S)-5,6,7,8-tetrahydrofolate | intracellular | 1.5.1.3 | VPBB_0342 | -
dihydrofolate:NADP+ oxidoreductase | H(+) + NADPH + folate <=> dihydrofolate(2-) + NADP(+) | intracellular | 1.5.1.3 | VPBB_0342 | -
5-methyltetrahydrofolate:NADP+ oxidoreductase | H(+) + (6R)-5,10-methylenetetrahydrofolate + NADPH <=> 5-methyltetrahydrofolate(2-) + NADP(+) | intracellular | 1.5.1.20, 1.7.99.5 | VPBB_2620 | -
5-Methyltetrahydrofolate:L-homocysteine S-methyltransferase | L-methionine zwitterion + (6S)-5,6,7,8-tetrahydrofolate <=> homocysteine zwitterion + 5-methyltetrahydrofolate(2-) | intracellular | 2.1.1.13, 2.1.1.14 | VPBB_2537 or VPBB_1813 or VPBB_1828 | -
5-methyltetrahydrofolate:NAD+ oxidoreductase | H(+) + NADH(2-) + (6R)-5,10-methylenetetrahydrofolate <=> 5-methyltetrahydrofolate(2-) + NAD(+) | intracellular | 1.5.1.20 | VPBB_2620 | -
5-methyltetrahydrofolate:ferredoxin oxidoreductase | 2 H(+) + 2 reduced ferredoxin + (6R)-5,10-methylenetetrahydrofolate <=> 2 oxidized ferredoxin + 5-methyltetrahydrofolate(2-) | intracellular | 1.5.7.1 | VPBB_2620 | -
5,6,7,8-tetrahydrofolate:NAD+ oxidoreductase | 2 H(+) + 2 NADH(2-) + folate <=> (6S)-5,6,7,8-tetrahydrofolate + 2 NAD(+) | intracellular | 1.5.1.3 | VPBB_0342 | -
5,10-methylenetetrahydrofolate:NAD+ oxidoreductase | (6R)-5,10-methylenetetrahydrofolate + NAD(+) <=> NADH(2-) + (6R)-5,10-methenyltetrahydrofolate | intracellular | 1.5.1.15, 1.5.1.5 | VPBB_0833 | -
R04326 | H2O + N(1)-(5-phospho-D-ribosyl)glycinamide(1-) + (6R)-5,10-methenyltetrahydrofolate <=> 2 H(+) + N(2)-formyl-N(1)-(5-phospho-D-ribosyl)glycinamide(2-) + (6S)-5,6,7,8-tetrahydrofolate | intracellular | 2.1.2.2 | VPBB_1221 or VPBB_2102 | -
10-Formyltetrahydrofolate:5'-phosphoribosylglycinamide formyltransferase | H(+) + N(2)-formyl-N(1)-(5-phospho-D-ribosyl)glycinamide(2-) + (6S)-5,6,7,8-tetrahydrofolate <=> 10-formyltetrahydrofolate(2-) + N(1)-(5-phospho-D-ribosyl)glycinamide(1-) | intracellular | 2.1.2.2 | VPBB_1221 or VPBB_2102 or VPBB_2746 or VPBB_A0780 | -
10-Formyltetrahydrofolate:5'-phosphoribosyl-5-amino-4-imidazolecarboxamide formyltransferase | 10-formyltetrahydrofolate(2-) + 5-amino-1-(5-phospho-D-ribosyl)imidazole-4-carboxamide(2-) <=> 5-formamido-1-(5-phospho-D-ribosyl)imidazole-4-carboxamide(2-) + (6S)-5,6,7,8-tetrahydrofolate | intracellular | 2.1.2.3 | VPBB_2746 or VPBB_1221 or VPBB_2102 or VPBB_A0780 | -
5,10-Methylenetetrahydrofolate:glycine hydroxymethyltransferase | (6R)-5,10-methylenetetrahydrofolate + H2O + glycine <=> L-serine + (6S)-5,6,7,8-tetrahydrofolate | intracellular | 2.1.2.1 | VPBB_0686 or VPBB_A0750 or VPBB_A0752 | -
S-aminomethyldihydrolipoylprotein:(6S)-tetrahydrofolate aminomethyltransferase (ammonia-forming) | NH4(+) + dihydrolipoylprotein + (6R)-5,10-methylenetetrahydrofolate <=> (6S)-5,6,7,8-tetrahydrofolate + S(8)-aminomethyldihydrolipoylprotein | intracellular | 2.1.2.10 | VPBB_A0752 or VPBB_0686 or VPBB_A0750 | -
10-Formyltetrahydrofolate amidohydrolase | H2O + 10-formyltetrahydrofolate(2-) <=> H(+) + formate + (6S)-5,6,7,8-tetrahydrofolate | intracellular | 3.5.1.10 | VPBB_0818 | -
Formate:tetrahydrofolate ligase (ADP-forming) | ATP + formate + (6S)-5,6,7,8-tetrahydrofolate <=> 10-formyltetrahydrofolate(2-) + ADP + phosphate | intracellular | 3.5.4.9, 6.3.4.3 | VPBB_A0780 or VPBB_1221 or VPBB_2102 or VPBB_2746 | -
5,10-Methenyltetrahydrofolate 5-hydrolase (decyclizing) | H2O + (6R)-5,10-methenyltetrahydrofolate <=> H(+) + 10-formyltetrahydrofolate(2-) | intracellular | 3.5.4.9, 6.3.4.3 | VPBB_0833 | -
10-Formyltetrahydrofolate:L-methionyl-tRNA N-formyltransferase | (6S)-5,6,7,8-tetrahydrofolate + N-formylmethionyl-tRNA(fMet) <=> 10-formyltetrahydrofolate(2-) + Met-tRNA(Met) | intracellular | 2.1.2.9 | VPBB_2876 | -
5,6,7,8-tetrahydrofolate:NADP+ oxidoreductase | 2 H(+) + 2 NADPH + folate <=> 2 NADP(+) + (6S)-5,6,7,8-tetrahydrofolate | intracellular | 1.5.1.3 | VPBB_0342 | -
5,10-methylenetetrahydrofolate:NADP+ oxidoreductase | (6R)-5,10-methylenetetrahydrofolate + NADP(+) <=> (6R)-5,10-methenyltetrahydrofolate + NADPH | intracellular | 1.5.1.5 | VPBB_0833 | -
5-Formyltetrahydrofolate cyclo-ligase (ADP-forming) | H(+) + ATP + 5-Formyltetrahydrofolate <=> H(+) + (6R)-5,10-methenyltetrahydrofolate + ADP + phosphate | intracellular | 6.3.3.2 | VPBB_2411 | -
S-Aminomethyldihydrolipoylprotein:(6S)-tetrahydrofolate aminomethyltransferase (ammonia-forming) | H2O + (6R)-5,10-methenyltetrahydrofolate <=> H(+) + 5-Formyltetrahydrofolate | intracellular | 2.1.2.10 | VPBB_A0752 | -
5-Formiminotetrahydrofolate:L-glutamate N-formiminotransferase | L-glutamate + 5-formimidoyltetrahydrofolate(2-) <=> N-formimidoyl-L-glutamate(1-) + (6S)-5,6,7,8-tetrahydrofolate | intracellular | 2.1.2.5, 4.3.1.4 | VPBB_1199 | -
5,10-Methylenetetrahydrofolate:D-alanine 2-hydroxymethyltransferase | D-alanine zwitterion + (6R)-5,10-methylenetetrahydrofolate + H2O <=> 2-methylserine zwitterion + (6S)-5,6,7,8-tetrahydrofolate | intracellular | 2.1.2.7 | VPBB_0686 or VPBB_A0750 or VPBB_A0752 | -

Genes: VPBB_1221, VPBB_2102, VPBB_2746, VPBB_A0780, VPBB_0500, VPBB_0686, VPBB_A0750, VPBB_A0752, VPBB_2537, VPBB_1813, VPBB_1828, VPBB_0818, VPBB_0342, VPBB_2620, VPBB_0833, VPBB_2411, VPBB_2876, VPBB_1199